Pathway: Metabolic pathways - Podospora pseudocomata (part 2 of 10)
KEGG pathway ppsd01100
Organism: Podospora pseudocomata (Eukaryotes > Fungi > Ascomycetes > Sordariomycetes)
The steps and any description are KEGG's general ones. This genome's genes are matched to them by orthology.

## De novo purine biosynthesis, PRPP + glutamine => IMP (module M00048, complete in this genome)
4. 5'-Phosphoribosyl-N-formylglycinamide <=> 2-(Formamido)-N1-(5'-phosphoribosyl)acetamidine. ATP + 5'-Phosphoribosyl-N-formylglycinamide + L-Glutamine + H2O <=> ADP + Orthophosphate + 2-(Formamido)-N1-(5'-phosphoribosyl)acetamidine + L-Glutamate (R04463, EC 6.3.5.3). Catalysed by phosphoribosylformylglycinamidine synthase: ADE6 (87908516).
5. 2-(Formamido)-N1-(5'-phosphoribosyl)acetamidine <=> Aminoimidazole ribotide. ATP + 2-(Formamido)-N1-(5'-phosphoribosyl)acetamidine <=> ADP + Orthophosphate + Aminoimidazole ribotide (R04208, EC 6.3.3.1). Catalysed by phosphoribosylamine--glycine ligase / phosphoribosylformylglycinamidine cyclo-ligase: ade1.
6. Aminoimidazole ribotide <=> 5-Carboxyamino-1-(5-phospho-D-ribosyl)imidazole. Reaction R07404. No gene is listed for this step.
7. 5-Carboxyamino-1-(5-phospho-D-ribosyl)imidazole <=> 1-(5-Phospho-D-ribosyl)-5-amino-4-imidazolecarboxylate. Reaction R07405. No gene is listed for this step.
- Alternative to steps 6-7: Aminoimidazole ribotide <=> 1-(5-Phospho-D-ribosyl)-5-amino-4-imidazolecarboxylate. 1-(5-Phospho-D-ribosyl)-5-amino-4-imidazolecarboxylate <=> Aminoimidazole ribotide + CO2 (R04209, EC 4.1.1.21). Catalysed by phosphoribosylaminoimidazole carboxylase: QC762_109160 (87905244).
8. 1-(5-Phospho-D-ribosyl)-5-amino-4-imidazolecarboxylate <=> 1-(5'-Phosphoribosyl)-5-amino-4-(N-succinocarboxamide)-imidazole. ATP + 1-(5-Phospho-D-ribosyl)-5-amino-4-imidazolecarboxylate + L-Aspartate <=> ADP + Orthophosphate + 1-(5'-Phosphoribosyl)-5-amino-4-(N-succinocarboxamide)-imidazole (R04591, EC 6.3.2.6). Catalysed by phosphoribosylaminoimidazole-succinocarboxamide synthase: ADE1 (87906041).
9. 1-(5'-Phosphoribosyl)-5-amino-4-(N-succinocarboxamide)-imidazole <=> 1-(5'-Phosphoribosyl)-5-amino-4-imidazolecarboxamide. 1-(5'-Phosphoribosyl)-5-amino-4-(N-succinocarboxamide)-imidazole <=> Fumarate + 1-(5'-Phosphoribosyl)-5-amino-4-imidazolecarboxamide (R04559, EC 4.3.2.2). Catalysed by adenylosuccinate lyase: ADE13 (87912990).
10. 1-(5'-Phosphoribosyl)-5-amino-4-imidazolecarboxamide <=> 1-(5'-Phosphoribosyl)-5-formamido-4-imidazolecarboxamide. 10-Formyltetrahydrofolate + 1-(5'-Phosphoribosyl)-5-amino-4-imidazolecarboxamide <=> Tetrahydrofolate + 1-(5'-Phosphoribosyl)-5-formamido-4-imidazolecarboxamide (R04560, EC 2.1.2.3). Catalysed by phosphoribosylaminoimidazolecarboxamide formyltransferase / IMP cyclohydrolase: ADE17 (87905258).
11. 1-(5'-Phosphoribosyl)-5-formamido-4-imidazolecarboxamide <=> IMP. IMP + H2O <=> 1-(5'-Phosphoribosyl)-5-formamido-4-imidazolecarboxamide (R01127, EC 3.5.4.10). Catalysed by phosphoribosylaminoimidazolecarboxamide formyltransferase / IMP cyclohydrolase: ADE17.

## Glycolysis (Embden-Meyerhof pathway), glucose => pyruvate (module M00001, complete in this genome)
1. alpha-D-Glucose <=> alpha-D-Glucose 6-phosphate. ATP + alpha-D-Glucose <=> ADP + alpha-D-Glucose 6-phosphate (R01786, EC 2.7.1.1). Catalysed by hexokinase: hxk1 (87904983), GLK1 (87905838), NAG5 (87910232).
2. alpha-D-Glucose 6-phosphate <=> D-Fructose 6-phosphate. Reaction R13199 (PGI1), as in step 9 of module M00004.
3. D-Fructose 6-phosphate <=> D-Fructose 1,6-bisphosphate. ATP + D-Fructose 6-phosphate <=> ADP + D-Fructose 1,6-bisphosphate (R00756, EC 2.7.1.11). Catalysed by 6-phosphofructokinase 1: PFK1 (87905819).
4. D-Fructose 1,6-bisphosphate <=> Glycerone phosphate + D-Glyceraldehyde 3-phosphate (R01068, EC 4.1.2.13). Catalysed by fructose-bisphosphate aldolase, class II: FBA1 (87902335), QC762_601000 (87911703).
5. Glycerone phosphate <=> D-Glyceraldehyde 3-phosphate. D-Glyceraldehyde 3-phosphate <=> Glycerone phosphate (R01015, EC 5.3.1.1). Catalysed by triosephosphate isomerase (TIM): QC762_601030 (87911706), TPI1 (87913531).
6. D-Glyceraldehyde 3-phosphate <=> 3-Phospho-D-glyceroyl phosphate. D-Glyceraldehyde 3-phosphate + Orthophosphate + NAD+ <=> 3-Phospho-D-glyceroyl phosphate + NADH + H+ (R01061, EC 1.2.1.12). Catalysed by glyceraldehyde 3-phosphate dehydrogenase (phosphorylating): QC762_305110 (87908711).
7. 3-Phospho-D-glyceroyl phosphate <=> 3-Phospho-D-glycerate. ATP + 3-Phospho-D-glycerate <=> ADP + 3-Phospho-D-glyceroyl phosphate (R01512, EC 2.7.2.3). Catalysed by phosphoglycerate kinase: PGK1 (87912647).
8. 3-Phospho-D-glycerate <=> 2-Phospho-D-glycerate. 2-Phospho-D-glycerate <=> 3-Phospho-D-glycerate (R01518, EC 5.4.2.12). Catalysed by 2,3-bisphosphoglycerate-independent phosphoglycerate mutase: QC762_509150 (87911236).
9. 2-Phospho-D-glycerate <=> Phosphoenolpyruvate. 2-Phospho-D-glycerate <=> Phosphoenolpyruvate + H2O (R00658, EC 4.2.1.11). Catalysed by enolase 1/2/3: ENO1 (87905383).
10. Phosphoenolpyruvate <=> Pyruvate. ATP + Pyruvate <=> ADP + Phosphoenolpyruvate (R00200, EC 2.7.1.40). Catalysed by pyruvate kinase: PYK1 (87910723).

## Leucine degradation, leucine => acetoacetate + acetyl-CoA (module M00036, complete in this genome)
1. L-Leucine <=> 4-Methyl-2-oxopentanoate. L-Leucine + 2-Oxoglutarate <=> 4-Methyl-2-oxopentanoate + L-Glutamate (R01090, EC 2.6.1.42). Catalysed by branched-chain amino acid aminotransferase: QC762_105690, QC762_209970, BAT2.
2. 4-Methyl-2-oxopentanoate + Enzyme N6-(lipoyl)lysine => [Dihydrolipoyllysine-residue (2-methylpropanoyl)transferase] S-(3-methylbutanoyl)dihydrolipoyllysine. 4-Methyl-2-oxopentanoate + Thiamin diphosphate <=> 3-Methyl-1-hydroxybutyl-ThPP + CO2 (R07601, EC 1.2.4.4). Catalysed by 2-oxoisovalerate dehydrogenase E1 component subunit alpha: QC762_406250 (87909984); 2-oxoisovalerate dehydrogenase E1 component subunit beta: QC762_408840 (87910247). Then: 3-Methyl-1-hydroxybutyl-ThPP + Enzyme N6-(lipoyl)lysine <=> [Dihydrolipoyllysine-residue (2-methylpropanoyl)transferase] S-(3-methylbutanoyl)dihydrolipoyllysine + Thiamin diphosphate (R07602, EC 1.2.4.4). Catalysed by 2-oxoisovalerate dehydrogenase E1 component subunit alpha: QC762_406250; 2-oxoisovalerate dehydrogenase E1 component subunit beta: QC762_408840.
3. [Dihydrolipoyllysine-residue (2-methylpropanoyl)transferase] S-(3-methylbutanoyl)dihydrolipoyllysine <=> 3-Methylbutanoyl-CoA + Enzyme N6-(dihydrolipoyl)lysine. 3-Methylbutanoyl-CoA + Enzyme N6-(dihydrolipoyl)lysine <=> CoA + [Dihydrolipoyllysine-residue (2-methylpropanoyl)transferase] S-(3-methylbutanoyl)dihydrolipoyllysine (R04097, EC 2.3.1.168). Catalysed by 2-oxoisovalerate dehydrogenase E2 component (dihydrolipoyl transacylase): QC762_0012650 (87902446).
4. Enzyme N6-(dihydrolipoyl)lysine <=> Enzyme N6-(lipoyl)lysine. Reaction R07618 (LPD1), as in step 6 of module M00009.
5. From the product of step 3: 3-Methylbutanoyl-CoA <=> 3-Methylcrotonyl-CoA. 3-Methylbutanoyl-CoA + FAD <=> 3-Methylcrotonyl-CoA + FADH2 (R04095, EC 1.3.8.4, 1.3.8.7). Catalysed by acyl-CoA dehydrogenase: QC762_116230 (87905942), QC762_210530 (87907859); isovaleryl-CoA dehydrogenase: QC762_120100 (87906352).
6. 3-Methylcrotonyl-CoA <=> 3-Methylglutaconyl-CoA. ATP + 3-Methylcrotonyl-CoA + HCO3- <=> ADP + Orthophosphate + 3-Methylglutaconyl-CoA (R04138, EC 6.4.1.4). Catalysed by 3-methylcrotonyl-CoA carboxylase alpha subunit: QC762_115350 (87905860); 3-methylcrotonyl-CoA carboxylase beta subunit: MCCC2 (87906353).
7. 3-Methylglutaconyl-CoA <=> (S)-3-Hydroxy-3-methylglutaryl-CoA. (S)-3-Hydroxy-3-methylglutaryl-CoA <=> 3-Methylglutaconyl-CoA + H2O (R02085, EC 4.2.1.18). Catalysed by methylglutaconyl-CoA hydratase: QC762_511920 (87911500).
8. (S)-3-Hydroxy-3-methylglutaryl-CoA <=> Acetoacetate. (S)-3-Hydroxy-3-methylglutaryl-CoA <=> Acetyl-CoA + Acetoacetate (R01360, EC 4.1.3.4). Catalysed by hydroxymethylglutaryl-CoA lyase: QC762_309520 (87909157).

## Methionine biosynthesis, aspartate => homoserine => methionine (module M00017, complete in this genome)
1. L-Aspartate <=> 4-Phospho-L-aspartate. ATP + L-Aspartate <=> ADP + 4-Phospho-L-aspartate (R00480, EC 2.7.2.4). Catalysed by aspartate kinase: QC762_209650 (87907774).
2. 4-Phospho-L-aspartate <=> L-Aspartate 4-semialdehyde. L-Aspartate 4-semialdehyde + Orthophosphate + NADP+ <=> 4-Phospho-L-aspartate + NADPH + H+ (R02291, EC 1.2.1.11). Catalysed by aspartate-semialdehyde dehydrogenase: HOM2 (87905827).
3. L-Aspartate 4-semialdehyde <=> L-Homoserine. L-Homoserine + NAD+ <=> L-Aspartate 4-semialdehyde + NADH + H+ (R01773, EC 1.1.1.3). Catalysed by homoserine dehydrogenase: HOM6 (87910187). Alternatively: L-Homoserine + NADP+ <=> L-Aspartate 4-semialdehyde + NADPH + H+ (R01775, EC 1.1.1.3). Catalysed by homoserine dehydrogenase: HOM6.
4. L-Homoserine <=> O-Succinyl-L-homoserine. Succinyl-CoA + L-Homoserine <=> CoA + O-Succinyl-L-homoserine (R01777, EC 2.3.1.46). Catalysed by homoserine O-acetyltransferase/O-succinyltransferase: QC762_0023970 (87902663).
5. O-Succinyl-L-homoserine <=> L-Cystathionine. O-Succinyl-L-homoserine + L-Cysteine <=> L-Cystathionine + Succinate (R03260, EC 2.5.1.48). Catalysed by cystathionine gamma-synthase: QC762_106770 (87904984), STR2 (87910876).
6. From the product of step 3: L-Homoserine <=> O-Phospho-L-homoserine. ATP + L-Homoserine <=> ADP + O-Phospho-L-homoserine (R01771, EC 2.7.1.39). Catalysed by homoserine kinase: THR1_1 (87907776).
7. O-Phospho-L-homoserine <=> L-Cystathionine. Reaction R13363. No gene is listed for this step.
8. L-Cystathionine <=> L-Homocysteine. L-Cystathionine + H2O <=> L-Homocysteine + Ammonia + Pyruvate (R01286, EC 4.4.1.13). Catalysed by cysteine-S-conjugate beta-lyase: STR3 (87911747).
9. L-Homocysteine <=> L-Methionine. 5-Methyltetrahydropteroyltri-L-glutamate + L-Homocysteine <=> Tetrahydropteroyltri-L-glutamate + L-Methionine (R04405, EC 2.1.1.14). Catalysed by 5-methyltetrahydropteroyltriglutamate--homocysteine methyltransferase: MET6 (87913563).

## Deoxyribonucleotide biosynthesis, ADP/GDP/CDP/UDP => dATP/dGTP/dCTP/dUTP (module M00053, complete in this genome)
1. ADP <=> dADP. dADP + Thioredoxin disulfide + H2O <=> Thioredoxin + ADP (R02017, EC 1.17.4.1). Catalysed by ribonucleoside-diphosphate reductase subunit M1: RNR1 (87912047); ribonucleoside-diphosphate reductase subunit M2: RNR2 (87913866).
2. dADP <=> dATP. ATP + dADP <=> ADP + dATP (R01137, EC 2.7.4.6). Catalysed by nucleoside-diphosphate kinase: ndk1 (87907714).
3. New starting compound: GDP <=> dGDP. dGDP + Thioredoxin disulfide + H2O <=> GDP + Thioredoxin (R02019, EC 1.17.4.1). Catalysed by ribonucleoside-diphosphate reductase subunit M1: RNR1; ribonucleoside-diphosphate reductase subunit M2: RNR2.
4. dGDP <=> dGTP. ATP + dGDP <=> ADP + dGTP (R01857, EC 2.7.4.6). Catalysed by nucleoside-diphosphate kinase: ndk1.
5. New starting compound: CDP <=> dCDP. dCDP + Thioredoxin disulfide + H2O <=> Thioredoxin + CDP (R02024, EC 1.17.4.1). Catalysed by ribonucleoside-diphosphate reductase subunit M1: RNR1; ribonucleoside-diphosphate reductase subunit M2: RNR2.
6. dCDP <=> dCTP. ATP + dCDP <=> ADP + dCTP (R02326, EC 2.7.4.6). Catalysed by nucleoside-diphosphate kinase: ndk1.
7. New starting compound: UDP <=> dUDP. dUDP + Thioredoxin disulfide + H2O <=> Thioredoxin + UDP (R02018, EC 1.17.4.1). Catalysed by ribonucleoside-diphosphate reductase subunit M1: RNR1; ribonucleoside-diphosphate reductase subunit M2: RNR2.
8. dUDP <=> dUTP. ATP + dUDP <=> ADP + dUTP (R02331, EC 2.7.4.6). Catalysed by nucleoside-diphosphate kinase: ndk1.

## Methionine salvage pathway (module M00034, complete in this genome)
1. L-Methionine <=> S-Adenosyl-L-methionine. Orthophosphate + Diphosphate + S-Adenosyl-L-methionine <=> ATP + L-Methionine + H2O (R00177, EC 2.5.1.6). Catalysed by S-adenosylmethionine synthetase: SAM2 (87906003).
2. S-Adenosyl-L-methionine <=> S-Adenosylmethioninamine. S-Adenosyl-L-methionine + H+ <=> S-Adenosylmethioninamine + CO2 (R00178, EC 4.1.1.50). Catalysed by S-adenosylmethionine decarboxylase: SPE2 (87907591).
3. S-Adenosylmethioninamine <=> 5'-Methylthioadenosine. S-Adenosylmethioninamine + Putrescine <=> 5'-Methylthioadenosine + Spermidine (R01920, EC 2.5.1.16). Catalysed by spermidine synthase: SPE3 (87907834).
4. 5'-Methylthioadenosine <=> 5-Methylthio-D-ribose. Reaction R01401. No gene is listed for this step.
5. 5-Methylthio-D-ribose <=> S-Methyl-5-thio-D-ribose 1-phosphate. Reaction R04143. No gene is listed for this step.
- Alternative to steps 4-5: 5'-Methylthioadenosine <=> S-Methyl-5-thio-D-ribose 1-phosphate. 5'-Methylthioadenosine + Orthophosphate <=> Adenine + S-Methyl-5-thio-D-ribose 1-phosphate (R01402, EC 2.4.2.28). Catalysed by 5'-methylthioadenosine phosphorylase: MEU1 (87910026).
6. S-Methyl-5-thio-D-ribose 1-phosphate <=> S-Methyl-5-thio-D-ribulose 1-phosphate (R04420, EC 5.3.1.23). Catalysed by methylthioribose-1-phosphate isomerase: MRI1 (87910778).
7. S-Methyl-5-thio-D-ribulose 1-phosphate <=> 2,3-Diketo-5-methylthiopentyl-1-phosphate. S-Methyl-5-thio-D-ribulose 1-phosphate <=> 2,3-Diketo-5-methylthiopentyl-1-phosphate + H2O (R07392, EC 4.2.1.109). Catalysed by methylthioribulose-1-phosphate dehydratase: MDE1 (87905082).
8. 2,3-Diketo-5-methylthiopentyl-1-phosphate <=> 2-Hydroxy-3-keto-5-methylthiopentenyl-1-phosphate. Reaction R07393. No gene is listed for this step.
9. 2-Hydroxy-3-keto-5-methylthiopentenyl-1-phosphate <=> 1,2-Dihydroxy-5-(methylthio)pent-1-en-3-one. Reaction R07394. No gene is listed for this step.
- Alternative to steps 8-9: 2,3-Diketo-5-methylthiopentyl-1-phosphate <=> 1,2-Dihydroxy-5-(methylthio)pent-1-en-3-one. 2,3-Diketo-5-methylthiopentyl-1-phosphate + H2O <=> 1,2-Dihydroxy-5-(methylthio)pent-1-en-3-one + Orthophosphate (R07395, EC 3.1.3.77). Catalysed by enolase-phosphatase E1: UTR4 (87913636).
10. 1,2-Dihydroxy-5-(methylthio)pent-1-en-3-one <=> 4-Methylthio-2-oxobutanoic acid. 1,2-Dihydroxy-5-(methylthio)pent-1-en-3-one + Oxygen <=> 4-Methylthio-2-oxobutanoic acid + Formate (R07364, EC 1.13.11.54). Catalysed by 1,2-dihydroxy-3-keto-5-methylthiopentene dioxygenase: ADI1_3 (87913624).
11. 4-Methylthio-2-oxobutanoic acid => L-Methionine. Reaction R07396 or R12507. No gene is listed for this step.

## Gluconeogenesis, oxaloacetate => fructose-6P (module M00003, complete in this genome)
1. Oxaloacetate <=> Phosphoenolpyruvate. ATP + Oxaloacetate <=> ADP + Phosphoenolpyruvate + CO2 (R00341, EC 4.1.1.49). Catalysed by phosphoenolpyruvate carboxykinase (ATP): PCK1 (87909668).
2. Phosphoenolpyruvate <=> 2-Phospho-D-glycerate. Reaction R00658 (ENO1), as in step 9 of module M00001.
3. 2-Phospho-D-glycerate <=> 3-Phospho-D-glycerate. Reaction R01518 (QC762_509150), as in step 8 of module M00001.
4. 3-Phospho-D-glycerate <=> 3-Phospho-D-glyceroyl phosphate. Reaction R01512 (PGK1), as in step 7 of module M00001.
5. 3-Phospho-D-glyceroyl phosphate <=> D-Glyceraldehyde 3-phosphate. Reaction R01061 (QC762_305110), as in step 6 of module M00001.
6. D-Glyceraldehyde 3-phosphate <=> Glycerone phosphate. Reaction R01015 (QC762_601030, TPI1), as in step 5 of module M00001.
7. Glycerone phosphate + D-Glyceraldehyde 3-phosphate <=> D-Fructose 1,6-bisphosphate. Reaction R01068 (FBA1, QC762_601000), as in step 4 of module M00001.
8. D-Fructose 1,6-bisphosphate <=> D-Fructose 6-phosphate. D-Fructose 1,6-bisphosphate + H2O <=> D-Fructose 6-phosphate + Orthophosphate (R00762, EC 3.1.3.11). Catalysed by fructose-1,6-bisphosphatase I: FBP1 (87910297).

## Heme biosynthesis, animals and fungi, glycine => heme (module M00868, complete in this genome)
1. Glycine <=> 5-Aminolevulinate. Succinyl-CoA + Glycine <=> 5-Aminolevulinate + CoA + CO2 (R00830, EC 2.3.1.37). Catalysed by 5-aminolevulinate synthase: HEM1 (87912988).
2. 5-Aminolevulinate <=> Porphobilinogen. 2 5-Aminolevulinate <=> Porphobilinogen + 2 H2O (R00036, EC 4.2.1.24). Catalysed by porphobilinogen synthase: HEM2 (87906934).
3. Porphobilinogen <=> Hydroxymethylbilane. 4 Porphobilinogen + H2O <=> Hydroxymethylbilane + 4 Ammonia (R00084, EC 2.5.1.61). Catalysed by hydroxymethylbilane synthase: HEM3_1 (87907424).
4. Hydroxymethylbilane <=> Uroporphyrinogen III. Hydroxymethylbilane <=> Uroporphyrinogen III + H2O (R03165, EC 4.2.1.75). Catalysed by uroporphyrinogen-III synthase: HEM4 (87910900).
5. Uroporphyrinogen III <=> Coproporphyrinogen III. Uroporphyrinogen III <=> Coproporphyrinogen III + 4 CO2 (R03197, EC 4.1.1.37). Catalysed by uroporphyrinogen decarboxylase: HEM12 (87905070).
6. Coproporphyrinogen III <=> Protoporphyrinogen IX. Coproporphyrinogen III + Oxygen <=> Protoporphyrinogen IX + 2 CO2 + 2 H2O (R03220, EC 1.3.3.3). Catalysed by coproporphyrinogen III oxidase: HEM13 (87908728).
7. Protoporphyrinogen IX <=> Protoporphyrin. Protoporphyrinogen IX + 3 Oxygen <=> Protoporphyrin + 3 Hydrogen peroxide (R03222, EC 1.3.3.4). Catalysed by protoporphyrinogen/coproporphyrinogen III oxidase: HEM14 (87905283).
8. Protoporphyrin <=> Heme. Protoporphyrin + Fe2+ <=> Heme + 2 H+ (R00310, EC 4.98.1.1). Catalysed by protoporphyrin/coproporphyrin ferrochelatase: HEM15 (87912217).

## Shikimate pathway, phosphoenolpyruvate + erythrose-4P => chorismate (module M00022, complete in this genome)
1. Phosphoenolpyruvate + D-Erythrose 4-phosphate <=> 2-Dehydro-3-deoxy-D-arabino-heptonate 7-phosphate. Phosphoenolpyruvate + D-Erythrose 4-phosphate + H2O <=> 2-Dehydro-3-deoxy-D-arabino-heptonate 7-phosphate + Orthophosphate (R01826, EC 2.5.1.54). Catalysed by 3-deoxy-7-phosphoheptulonate synthase: ARO8_1 (87904647), ARO3 (87905583), ARO4 (87909718).
2. 2-Dehydro-3-deoxy-D-arabino-heptonate 7-phosphate <=> 3-Dehydroquinate. 2-Dehydro-3-deoxy-D-arabino-heptonate 7-phosphate <=> 3-Dehydroquinate + Orthophosphate (R03083, EC 4.2.3.4). Catalysed by pentafunctional AROM polypeptide: ARO1 (87912128).
3. 3-Dehydroquinate <=> 3-Dehydroshikimate. 3-Dehydroquinate <=> 3-Dehydroshikimate + H2O (R03084, EC 4.2.1.10). Catalysed by 3-dehydroquinate dehydratase I: QC762_210000 (87907810); 3-dehydroquinate dehydratase II: QC762_505130 (87910847); pentafunctional AROM polypeptide: ARO1.
4. 3-Dehydroshikimate <=> Shikimate. Shikimate + NADP+ <=> 3-Dehydroshikimate + NADPH + H+ (R02413, EC 1.1.1.25). Catalysed by pentafunctional AROM polypeptide: ARO1.
5. Shikimate <=> Shikimate 3-phosphate. ATP + Shikimate <=> ADP + Shikimate 3-phosphate (R02412, EC 2.7.1.71). Catalysed by pentafunctional AROM polypeptide: ARO1.
6. Shikimate 3-phosphate <=> 5-O-(1-Carboxyvinyl)-3-phosphoshikimate. Phosphoenolpyruvate + Shikimate 3-phosphate <=> Orthophosphate + 5-O-(1-Carboxyvinyl)-3-phosphoshikimate (R03460, EC 2.5.1.19). Catalysed by pentafunctional AROM polypeptide: ARO1.
7. 5-O-(1-Carboxyvinyl)-3-phosphoshikimate <=> Chorismate. 5-O-(1-Carboxyvinyl)-3-phosphoshikimate <=> Chorismate + Orthophosphate (R01714, EC 4.2.3.5). Catalysed by chorismate synthase: ARO2 (87909181).

## Ubiquinone biosynthesis, eukaryotes, 4-hydroxybenzoate + polyprenyl-PP => ubiquinone (module M00128, complete in this genome)
1. 4-Hydroxybenzoate + all-trans-Polyprenyl diphosphate <=> 4-Hydroxy-3-polyprenylbenzoate. all-trans-Polyprenyl diphosphate + 4-Hydroxybenzoate <=> 4-Hydroxy-3-polyprenylbenzoate + Diphosphate (R05000, EC 2.5.1.39). Catalysed by 4-hydroxybenzoate polyprenyltransferase: COQ2 (87908737).
2. 4-Hydroxy-3-polyprenylbenzoate <=> 3,4-Dihydroxy-5-polyprenylbenzoate. 4-Hydroxy-3-polyprenylbenzoate + 2 Reduced [2Fe-2S] ferredoxin + Oxygen + 2 H+ <=> 3,4-Dihydroxy-5-polyprenylbenzoate + 2 Oxidized [2Fe-2S] ferredoxin + H2O (R08770, EC 1.14.15.45). Catalysed by 4-hydroxy-3-polyprenylbenzoate 5-hydroxylase / 2-methoxy-6-polyprenylphenol 4-hydroxylase: COQ6 (87905189).
3. 3,4-Dihydroxy-5-polyprenylbenzoate <=> 3-Methoxy-4-hydroxy-5-polyprenylbenzoate. 3,4-Dihydroxy-5-polyprenylbenzoate + S-Adenosyl-L-methionine <=> 3-Methoxy-4-hydroxy-5-polyprenylbenzoate + S-Adenosyl-L-homocysteine (R08771, EC 2.1.1.114). Catalysed by polyprenyldihydroxybenzoate methyltransferase / 3-demethylubiquinol 3-O-methyltransferase: COQ3 (87910050).
4. 3-Methoxy-4-hydroxy-5-polyprenylbenzoate <=> 2-Polyprenyl-6-methoxyphenol. 3-Methoxy-4-hydroxy-5-polyprenylbenzoate <=> 2-Polyprenyl-6-methoxyphenol + CO2 (R08772, EC 4.1.1.130). Catalysed by 4-hydroxy-3-methoxy-5-polyprenylbenzoate decarboxylase: COQ4 (87906105).
5. 2-Polyprenyl-6-methoxyphenol <=> 2-Methoxy-6-all-trans-polyprenyl-1,4-benzoquinol. 2-Polyprenyl-6-methoxyphenol + 2 Reduced [2Fe-2S] ferredoxin + Oxygen + 2 H+ <=> 2-Methoxy-6-all-trans-polyprenyl-1,4-benzoquinol + 2 Oxidized [2Fe-2S] ferredoxin + H2O (R13426, EC 1.14.15.46). Catalysed by 4-hydroxy-3-polyprenylbenzoate 5-hydroxylase / 2-methoxy-6-polyprenylphenol 4-hydroxylase: COQ6.
6. 2-Methoxy-6-all-trans-polyprenyl-1,4-benzoquinol <=> 5-Methoxy-2-methyl-3-(all-trans-polyprenyl)benzene-1,4-diol. S-Adenosyl-L-methionine + 2-Methoxy-6-all-trans-polyprenyl-1,4-benzoquinol <=> S-Adenosyl-L-homocysteine + 5-Methoxy-2-methyl-3-(all-trans-polyprenyl)benzene-1,4-diol (R09737, EC 2.1.1.201). Catalysed by 2-methoxy-6-polyprenyl-1,4-benzoquinol methylase: COQ5 (87909985).
7. 5-Methoxy-2-methyl-3-(all-trans-polyprenyl)benzene-1,4-diol => 2-Polyprenyl-3-methyl-6-methoxy-1,4-benzoquinone. Reaction R13456. No gene is listed for this step.
8. 2-Polyprenyl-3-methyl-6-methoxy-1,4-benzoquinone <=> 2-Polyprenyl-3-methyl-5-hydroxy-6-methoxy-1,4-benzoquinone. 2-Polyprenyl-3-methyl-6-methoxy-1,4-benzoquinone + NADH + Oxygen <=> 2-Polyprenyl-3-methyl-5-hydroxy-6-methoxy-1,4-benzoquinone + NAD+ + H2O (R13408, EC 1.14.13.253). Catalysed by 3-demethoxyubiquinone 3-hydroxylase (NADH): COQ7 (87909636).
9. 2-Polyprenyl-3-methyl-5-hydroxy-6-methoxy-1,4-benzoquinone <=> Ubiquinone. 2-Polyprenyl-3-methyl-5-hydroxy-6-methoxy-1,4-benzoquinone + S-Adenosyl-L-methionine <=> Ubiquinone + S-Adenosyl-L-homocysteine (R08781, EC 2.1.1.64). Catalysed by polyprenyldihydroxybenzoate methyltransferase / 3-demethylubiquinol 3-O-methyltransferase: COQ3.

## C5 isoprenoid biosynthesis, mevalonate pathway (module M00095, complete in this genome)
1. Acetyl-CoA <=> Acetoacetyl-CoA. 2 Acetyl-CoA <=> CoA + Acetoacetyl-CoA (R00238, EC 2.3.1.16, 2.3.1.9). Catalysed by acetyl-CoA C-acetyltransferase: ERG10 (87905227), QC762_601590 (87911765); acetyl-CoA acyltransferase 1: QC762_0065760 (87903339), POT1 (87903352), QC762_300540 (87908276).
2. Acetoacetyl-CoA + Acetyl-CoA <=> (S)-3-Hydroxy-3-methylglutaryl-CoA. (S)-3-Hydroxy-3-methylglutaryl-CoA + CoA <=> Acetyl-CoA + H2O + Acetoacetyl-CoA (R01978, EC 2.3.3.10). Catalysed by hydroxymethylglutaryl-CoA synthase: ERG13 (87910190).
3. (S)-3-Hydroxy-3-methylglutaryl-CoA <=> (R)-Mevalonate. (R)-Mevalonate + CoA + 2 NADP+ <=> (S)-3-Hydroxy-3-methylglutaryl-CoA + 2 NADPH + 2 H+ (R02082, EC 1.1.1.34). Catalysed by hydroxymethylglutaryl-CoA reductase (NADPH): HMG1 (87904787).
4. (R)-Mevalonate <=> (R)-5-Phosphomevalonate. ATP + (R)-Mevalonate <=> ADP + (R)-5-Phosphomevalonate (R02245, EC 2.7.1.36). Catalysed by mevalonate kinase: ERG12 (87907740).
5. (R)-5-Phosphomevalonate <=> (R)-5-Diphosphomevalonate. ATP + (R)-5-Phosphomevalonate <=> ADP + (R)-5-Diphosphomevalonate (R03245, EC 2.7.4.2). Catalysed by phosphomevalonate kinase: ERG8 (87908287).
6. (R)-5-Diphosphomevalonate <=> Isopentenyl diphosphate. ATP + (R)-5-Diphosphomevalonate <=> ADP + Orthophosphate + Isopentenyl diphosphate + CO2 (R01121, EC 4.1.1.33). Catalysed by diphosphomevalonate decarboxylase: MVD1 (87910596).
7. Isopentenyl diphosphate <=> Dimethylallyl diphosphate (R01123, EC 5.3.3.2). Catalysed by isopentenyl-diphosphate Delta-isomerase: IDI1 (87911897).

## Tryptophan biosynthesis, chorismate => tryptophan (module M00023, complete in this genome)
1. Chorismate <=> Anthranilate. Chorismate + Ammonia <=> Anthranilate + Pyruvate + H2O (R00985, EC 4.1.3.27). Catalysed by anthranilate synthase component I: TRP2_1 (87909553); anthranilate synthase / indole-3-glycerol phosphate synthase / phosphoribosylanthranilate isomerase: TRP3_2 (87913847). Alternatively: Chorismate + L-Glutamine <=> Anthranilate + Pyruvate + L-Glutamate (R00986, EC 4.1.3.27). Catalysed by anthranilate synthase component I: TRP2_1; anthranilate synthase / indole-3-glycerol phosphate synthase / phosphoribosylanthranilate isomerase: TRP3_2.
2. Anthranilate <=> N-(5-Phospho-D-ribosyl)anthranilate. N-(5-Phospho-D-ribosyl)anthranilate + Diphosphate <=> Anthranilate + 5-Phospho-alpha-D-ribose 1-diphosphate (R01073, EC 2.4.2.18). Catalysed by anthranilate phosphoribosyltransferase: TRP4 (87911692).
3. N-(5-Phospho-D-ribosyl)anthranilate <=> 1-(2-Carboxyphenylamino)-1-deoxy-D-ribulose 5-phosphate (R03509, EC 5.3.1.24). Catalysed by anthranilate synthase / indole-3-glycerol phosphate synthase / phosphoribosylanthranilate isomerase: TRP3_2.
4. 1-(2-Carboxyphenylamino)-1-deoxy-D-ribulose 5-phosphate <=> Indoleglycerol phosphate. 1-(2-Carboxyphenylamino)-1-deoxy-D-ribulose 5-phosphate <=> Indoleglycerol phosphate + CO2 + H2O (R03508, EC 4.1.1.48). Catalysed by anthranilate synthase / indole-3-glycerol phosphate synthase / phosphoribosylanthranilate isomerase: TRP3_2.
5. Indoleglycerol phosphate <=> L-Tryptophan. L-Serine + Indoleglycerol phosphate <=> L-Tryptophan + D-Glyceraldehyde 3-phosphate + H2O (R02722, EC 4.2.1.20). Catalysed by tryptophan synthase: TRP3_1 (87909337).

## Ornithine biosynthesis, glutamate => ornithine (module M00028, complete in this genome)
1. L-Glutamate <=> N-Acetyl-L-glutamate. Acetyl-CoA + L-Glutamate <=> CoA + N-Acetyl-L-glutamate (R00259, EC 2.3.1.1). Catalysed by amino-acid N-acetyltransferase: ARG2 (87911961); glutamate N-acetyltransferase / amino-acid N-acetyltransferase: ECM42 (87907077).
2. N-Acetyl-L-glutamate <=> N-Acetyl-L-glutamate 5-phosphate. ATP + N-Acetyl-L-glutamate <=> ADP + N-Acetyl-L-glutamate 5-phosphate (R02649, EC 2.7.2.8). Catalysed by N-acetyl-gamma-glutamyl-phosphate reductase / acetylglutamate kinase: ARG6 (87905788).
3. N-Acetyl-L-glutamate 5-phosphate <=> N-Acetyl-L-glutamate 5-semialdehyde. N-Acetyl-L-glutamate 5-semialdehyde + Orthophosphate + NADP+ <=> N-Acetyl-L-glutamate 5-phosphate + NADPH + H+ (R03443, EC 1.2.1.38). Catalysed by N-acetyl-gamma-glutamyl-phosphate reductase / acetylglutamate kinase: ARG6.
4. N-Acetyl-L-glutamate 5-semialdehyde <=> N-Acetylornithine. N-Acetylornithine + 2-Oxoglutarate <=> N-Acetyl-L-glutamate 5-semialdehyde + L-Glutamate (R02283, EC 2.6.1.11). Catalysed by acetylornithine aminotransferase: ARG8 (87909147).
5. N-Acetylornithine <=> L-Ornithine. N-Acetylornithine + H2O <=> Acetate + L-Ornithine (R00669, EC 3.5.1.16). Catalysed by acetylornithine deacetylase: QC762_0079430 (87903620). Alternatively: N-Acetylornithine + L-Glutamate <=> L-Ornithine + N-Acetyl-L-glutamate (R02282, EC 2.3.1.35). Catalysed by glutamate N-acetyltransferase / amino-acid N-acetyltransferase: ECM42.

## Glyoxylate cycle (module M00012, complete in this genome)
1. Acetyl-CoA + Oxaloacetate <=> Citrate. Reaction R00351 (CIT1, QC762_404230, CIT3), as in step 1 of module M00009.
2. Citrate <=> cis-Aconitate. Reaction R01325 (ACO1), as in step 2 of module M00009.
3. cis-Aconitate <=> Isocitrate. Reaction R01900 (ACO1), as in step 2 of module M00009.
4. Isocitrate <=> Glyoxylate. Isocitrate <=> Succinate + Glyoxylate (R00479, EC 4.1.3.1). Catalysed by isocitrate/methylisocitrate lyase: ICL1 (87908063), ICL2 (87912584).
5. Acetyl-CoA + Glyoxylate <=> (S)-Malate. (S)-Malate + CoA <=> Acetyl-CoA + H2O + Glyoxylate (R00472, EC 2.3.3.9). Catalysed by malate synthase: ACU9 (87906274).
6. (S)-Malate <=> Oxaloacetate. Reaction R00342 (MDH1, QC762_710620), as in step 10 of module M00009.

## Lycopene biosynthesis, geranylgeranyl-PP => lycopene (module M00097, complete in this genome)
1. Geranylgeranyl diphosphate <=> Prephytoene diphosphate. 2 Geranylgeranyl diphosphate <=> Diphosphate + Prephytoene diphosphate (R02065, EC 2.5.1.32). Catalysed by 15-cis-phytoene synthase / lycopene beta-cyclase: QC762_115240 (87905850).
2. Prephytoene diphosphate <=> 15-cis-Phytoene. Prephytoene diphosphate <=> Diphosphate + 15-cis-Phytoene (R04218, EC 2.5.1.32). Catalysed by 15-cis-phytoene synthase / lycopene beta-cyclase: QC762_115240.
3. 15-cis-Phytoene <=> 15,9'-dicis-Phytofluene. Reaction R09653. No gene is listed for this step.
4. 15,9'-dicis-Phytofluene <=> 9,15,9'-tricis-zeta-Carotene. Reaction R09654. No gene is listed for this step.
5. 9,15,9'-tricis-zeta-Carotene <=> 9,9'-dicis-zeta-Carotene. Reaction R09655. No gene is listed for this step.
6. 9,9'-dicis-zeta-Carotene <=> 7,9,9'-tricis-Neurosporene. Reaction R09656. No gene is listed for this step.
7. 7,9,9'-tricis-Neurosporene <=> 7,9,7',9'-tetracis-Lycopene. Reaction R09658. No gene is listed for this step.
8. 7,9,7',9'-tetracis-Lycopene <=> Lycopene. Reaction R07512. No gene is listed for this step.
9. From the product of step 2: 15-cis-Phytoene <=> all-trans-Phytofluene. 15-cis-Phytoene + Acceptor <=> all-trans-Phytofluene + Reduced acceptor (R09692, EC 1.3.99.30). Catalysed by phytoene desaturase (3,4-didehydrolycopene-forming): AL1 (87905829).
10. all-trans-Phytofluene <=> all-trans-zeta-Carotene. all-trans-Phytofluene + Acceptor <=> all-trans-zeta-Carotene + Reduced acceptor (R04787, EC 1.3.99.30). Catalysed by phytoene desaturase (3,4-didehydrolycopene-forming): AL1.
11. all-trans-zeta-Carotene <=> all-trans-Neurosporene. all-trans-zeta-Carotene + Reduced acceptor + Oxygen <=> all-trans-Neurosporene + 2 H2O + Acceptor (R04798, EC 1.3.99.30). Catalysed by phytoene desaturase (3,4-didehydrolycopene-forming): AL1.
12. all-trans-Neurosporene <=> Lycopene. all-trans-Neurosporene + Reduced acceptor + Oxygen <=> Lycopene + Acceptor + 2 H2O (R04800, EC 1.3.99.30). Catalysed by phytoene desaturase (3,4-didehydrolycopene-forming): AL1.

## Pyrimidine deoxyribonucleotide biosynthesis, UDP => dTTP (module M00938, complete in this genome)
1. UDP <=> dUDP. Reaction R02018 (RNR1, RNR2), as in step 7 of module M00053.
2. dUDP <=> dUTP. Reaction R02331 (ndk1), as in step 8 of module M00053.
3. dUTP <=> dUMP. dUTP + H2O <=> dUMP + Diphosphate (R02100, EC 3.6.1.23). Catalysed by dUTP diphosphatase: DUT1 (87905420).
4. dUMP <=> dTMP. dUMP + 5,10-Methylenetetrahydrofolate <=> Dihydrofolate + dTMP (R02101, EC 2.1.1.45). Catalysed by thymidylate synthase: TMP1 (87910503).
